Cysteine Metabolism in Bacillus subtilis subsp. subtilis str. 168
Subsystem of Mergem of Model Exported from COBRA Toolbox translated to bigg (mergem v1.1.0) (felipeg210303/Bacillus_GEMs_Paper), a genome-scale metabolic model of Bacillus subtilis subsp. subtilis str. 168. It holds 3 reactions and 4 genes.
The model file names no subsystems; reactions are grouped by the subsystem or pathway that their identifiers have in BiGG, VMH, KEGG or MetaCyc, so a group may be only a fragment of its pathway.

- Adenosine 5 phosphosulfate + ATP ⇌ ADP + H + 3 Phosphoadenylyl sulfate in the cytoplasm. adenylyl sulfate kinase (EC 2.7.1.25), encoded by cysC [BSU15600].
- O Acetyl L serine + Hydrogen_sulfide → Acetate + L_Cysteine in the cytoplasm. cysteine synthase (EC 2.5.1.47, 2.5.1.65), encoded by cysK [BSU00730].
- 3 H2O + Hydrogen_sulfide + 3 NADP+ ⇌ 4 H + 3 Nicotinamide adenine dinucleotide phosphate reduced + Sulfite in the cytoplasm. sulfite reductase NADPH2 (EC 1.8.1.2), encoded by cysJ [BSU33440] or cysI [BSU33430].